A KEGG organism pathway
Organism: Haloarcula marismortui ATCC 43049 (Prokaryotes > Archaea > Methanobacteriota > Haloarcula) (part 1 of 6)
Projected from a reference pathway through KEGG orthologs, so not all of it need apply to this organism.

## Reaction sequence 1
1) Oxaloacetate + Acetyl-CoA <=> Citrate. Citrate + CoA <=> Acetyl-CoA + H2O + Oxaloacetate (R00351, EC 2.3.3.1, 2.3.3.5). Catalysed by citrate synthase: citZ (rrnAC2511).
2) Citrate <=> cis-Aconitate. Citrate <=> cis-Aconitate + H2O (R01325, EC 4.2.1.3). Catalysed by aconitate hydratase: acnA (pNG6049), acnB (rrnAC2158).
3) cis-Aconitate <=> Isocitrate. Isocitrate <=> cis-Aconitate + H2O (R01900, EC 4.2.1.3). Catalysed by aconitate hydratase: acnA, acnB.
4) Isocitrate <=> Oxalosuccinate. Isocitrate + NADP+ <=> Oxalosuccinate + NADPH + H+ (R01899, EC 1.1.1.42). Catalysed by isocitrate dehydrogenase: icd (rrnAC3419).
5) Oxalosuccinate <=> 2-Oxoglutarate. Oxalosuccinate <=> 2-Oxoglutarate + CO2 (R00268, EC 1.1.1.42). Catalysed by isocitrate dehydrogenase: icd.
6) 2-Oxoglutarate <=> L-Glutamate. L-Glutamate + NADP+ + H2O <=> 2-Oxoglutarate + Ammonia + NADPH + H+ (R00248, EC 1.4.1.3). Catalysed by glutamate dehydrogenase (NAD(P)+): gudB (pNG7157), gdhA1 (rrnAC0384), gdhA2 (rrnAC0775).
7) L-Glutamate <=> L-threo-3-Methylaspartate. L-threo-3-Methylaspartate <=> L-Glutamate (R00262, EC 5.4.99.1). Catalysed by methylaspartate mutase sigma subunit: mamA1 (rrnAC0684), mamA2 (rrnAC0984); methylaspartate mutase epsilon subunit: mamB (rrnAC0685).
8) L-threo-3-Methylaspartate <=> Mesaconate. L-threo-3-Methylaspartate <=> Mesaconate + Ammonia (R03696, EC 4.3.1.2). Catalysed by methylaspartate ammonia-lyase: mal (rrnAC0687).
9) Mesaconate <=> 2-Methylfumaryl-CoA. Succinyl-CoA + Mesaconate <=> Succinate + 2-Methylfumaryl-CoA (R10904, EC 2.8.3.26). Catalysed by succinyl-CoA:mesaconate CoA transferase: rrnAC0683.
10) 2-Methylfumaryl-CoA <=> L-erythro-3-Methylmalyl-CoA. L-erythro-3-Methylmalyl-CoA <=> 2-Methylfumaryl-CoA + H2O (R05076, EC 4.2.1.148). Catalysed by 2-methylfumaryl-CoA hydratase: rrnAC0688.
11) L-erythro-3-Methylmalyl-CoA <=> Glyoxylate. Propanoyl-CoA + Glyoxylate <=> L-erythro-3-Methylmalyl-CoA (R00934, EC 4.1.3.24). Catalysed by beta-methylmalyl-CoA/(S)-malyl-CoA lyase: citE1 (rrnAC0690).
12) Glyoxylate + Acetyl-CoA <=> L-Malyl-CoA. L-Malyl-CoA <=> Acetyl-CoA + Glyoxylate (R00473, EC 4.1.3.24). Catalysed by bifunctional (S)-malyl-CoA lyase/thioesterase: aceB (rrnAC1965).
13) L-Malyl-CoA <=> (S)-Malate. L-Malyl-CoA + H2O <=> (S)-Malate + CoA (R10612, EC 3.1.2.30). Catalysed by bifunctional (S)-malyl-CoA lyase/thioesterase: aceB.
14) (S)-Malate <=> Oxaloacetate. (S)-Malate + NAD+ <=> Oxaloacetate + NADH + H+ (R00342, EC 1.1.1.37). Catalysed by malate dehydrogenase: mdh (rrnAC2706).

## Reaction sequence 2 (genes listed for only part of it)
1) Acetyl-CoA + Oxaloacetate <=> Citrate. Reaction R00351 (citZ), as in step 1 of reaction sequence 1.
2) Citrate <=> Isocitrate. Reaction R01325 (acnA, acnB), as in step 2 of reaction sequence 1. Then: Reaction R01900 (acnA, acnB), as in step 3 of reaction sequence 1. Alternatively: Citrate <=> Isocitrate (R01324, EC 4.2.1.3). Catalysed by aconitate hydratase: acnA, acnB.
3) Isocitrate <=> 2-Oxoglutarate. Reaction R01899 (icd), as in step 4 of reaction sequence 1. Then: Reaction R00268 (icd), as in step 5 of reaction sequence 1. Alternatively: Isocitrate + NADP+ <=> 2-Oxoglutarate + CO2 + NADPH + H+ (R00267, EC 1.1.1.42). Catalysed by isocitrate dehydrogenase: icd.
4) 2-Oxoglutarate + Enzyme N6-(lipoyl)lysine => [Dihydrolipoyllysine-residue succinyltransferase] S-succinyldihydrolipoyllysine. Reaction R00621 then R03316 or R01700. No gene is listed for this step.
5) [Dihydrolipoyllysine-residue succinyltransferase] S-succinyldihydrolipoyllysine => Succinyl-CoA + Enzyme N6-(dihydrolipoyl)lysine. Reaction R02570. No gene is listed for this step.
6) Enzyme N6-(dihydrolipoyl)lysine <=> Enzyme N6-(lipoyl)lysine. Enzyme N6-(dihydrolipoyl)lysine + NAD+ <=> Enzyme N6-(lipoyl)lysine + NADH + H+ (R07618, EC 1.8.1.4). Catalysed by dihydrolipoyl dehydrogenase: lpdA2 (rrnAC2953), lpdA3 (rrnB0197).
Alternative to steps 4-5: 2-Oxoglutarate <=> Succinyl-CoA. 2 Reduced ferredoxin + Succinyl-CoA + CO2 + 2 H+ <=> 2 Oxidized ferredoxin + 2-Oxoglutarate + CoA (R01197, EC 1.2.7.11, 1.2.7.3). Catalysed by 2-oxoglutarate/2-oxoacid ferredoxin oxidoreductase subunit alpha: porA (rrnAC0718); 2-oxoglutarate/2-oxoacid ferredoxin oxidoreductase subunit beta: porB (rrnAC0719).
7) Succinyl-CoA <=> Succinate. ATP + Succinate + CoA <=> ADP + Orthophosphate + Succinyl-CoA (R00405, EC 6.2.1.5). Catalysed by succinyl-CoA synthetase alpha subunit: sucD (rrnAC0474); succinyl-CoA synthetase beta subunit: sucC (rrnAC0472).
8) Succinate <=> Fumarate. Quinone + Succinate <=> Hydroquinone + Fumarate (R02164, EC 1.3.5.1). Catalysed by succinate dehydrogenase flavoprotein subunit: sdhA2 (rrnAC0141), sdhA1 (rrnAC1097); succinate dehydrogenase iron-sulfur subunit: sdhB (rrnAC1093); succinate dehydrogenase cytochrome b subunit: sdhC (rrnAC1091); succinate dehydrogenase membrane anchor subunit: rrnAC1092.
9) Fumarate <=> (S)-Malate. (S)-Malate <=> Fumarate + H2O (R01082, EC 4.2.1.2). Catalysed by fumarate hydratase, class II: fumC (rrnAC0028).
10) (S)-Malate <=> Oxaloacetate. Reaction R00342 (mdh), as in step 14 of reaction sequence 1.

## Reaction sequence 3
1) Pyruvate <=> (S)-2-Acetolactate. (S)-2-Acetolactate + CO2 <=> 2 Pyruvate (R00226, EC 2.2.1.6). Catalysed by acetolactate synthase I/II/III large subunit: ilvB1 (rrnAC0134), ilvB2 (rrnAC0330), ilvB3 (rrnB0209); acetolactate synthase I/III small subunit: ilvN (rrnAC0331).
2) (S)-2-Acetolactate <=> 3-Hydroxy-3-methyl-2-oxobutanoic acid (R05071, EC 1.1.1.86). Catalysed by ketol-acid reductoisomerase: ilvC (rrnAC0332).
3) 3-Hydroxy-3-methyl-2-oxobutanoic acid => (R)-2,3-Dihydroxy-3-methylbutanoate. (R)-2,3-Dihydroxy-3-methylbutanoate + NADP+ <=> 3-Hydroxy-3-methyl-2-oxobutanoic acid + NADPH + H+ (R04440, EC 1.1.1.86). Catalysed by ketol-acid reductoisomerase: ilvC.
Alternative to steps 2-3: (S)-2-Acetolactate => (R)-2,3-Dihydroxy-3-methylbutanoate. (R)-2,3-Dihydroxy-3-methylbutanoate + NADP+ <=> (S)-2-Acetolactate + NADPH + H+ (R04439, EC 1.1.1.86). Catalysed by ketol-acid reductoisomerase: ilvC.
4) (R)-2,3-Dihydroxy-3-methylbutanoate <=> 3-Methyl-2-oxobutanoic acid. (R)-2,3-Dihydroxy-3-methylbutanoate <=> 3-Methyl-2-oxobutanoic acid + H2O (R04441, EC 4.2.1.9). Catalysed by dihydroxy-acid dehydratase: ilvD (rrnAC0302).
5) 3-Methyl-2-oxobutanoic acid <=> L-Valine. L-Valine + 2-Oxoglutarate <=> 3-Methyl-2-oxobutanoic acid + L-Glutamate (R01214, EC 2.6.1.42). Catalysed by branched-chain amino acid aminotransferase: ilvE2 (rrnAC0711), ilvE1 (rrnAC3071).
6) New starting compound: 2-Oxobutanoate <=> (S)-2-Aceto-2-hydroxybutanoate. Pyruvate + 2-Oxobutanoate <=> (S)-2-Aceto-2-hydroxybutanoate + CO2 (R08648, EC 2.2.1.6). Catalysed by acetolactate synthase I/II/III large subunit: ilvB1, ilvB2, ilvB3; acetolactate synthase I/III small subunit: ilvN.
7) (S)-2-Aceto-2-hydroxybutanoate <=> (R)-3-Hydroxy-3-methyl-2-oxopentanoate (R05069, EC 1.1.1.86). Catalysed by ketol-acid reductoisomerase: ilvC.
8) (R)-3-Hydroxy-3-methyl-2-oxopentanoate => (R)-2,3-Dihydroxy-3-methylpentanoate. (R)-2,3-Dihydroxy-3-methylpentanoate + NADP+ <=> (R)-3-Hydroxy-3-methyl-2-oxopentanoate + NADPH + H+ (R05068, EC 1.1.1.86). Catalysed by ketol-acid reductoisomerase: ilvC.
9) (R)-2,3-Dihydroxy-3-methylpentanoate <=> (S)-3-Methyl-2-oxopentanoic acid. (R)-2,3-Dihydroxy-3-methylpentanoate <=> (S)-3-Methyl-2-oxopentanoic acid + H2O (R05070, EC 4.2.1.9). Catalysed by dihydroxy-acid dehydratase: ilvD.
10) (S)-3-Methyl-2-oxopentanoic acid <=> L-Isoleucine. L-Isoleucine + 2-Oxoglutarate <=> (S)-3-Methyl-2-oxopentanoic acid + L-Glutamate (R02199, EC 2.6.1.42). Catalysed by branched-chain amino acid aminotransferase: ilvE2, ilvE1.

## Reaction sequence 4
1) 5-Phospho-alpha-D-ribose 1-diphosphate + L-Glutamine <=> 5-Phosphoribosylamine. 5-Phosphoribosylamine + Diphosphate + L-Glutamate <=> L-Glutamine + 5-Phospho-alpha-D-ribose 1-diphosphate + H2O (R01072, EC 2.4.2.14). Catalysed by amidophosphoribosyltransferase: purF (rrnAC0797).
2) 5-Phosphoribosylamine <=> 5'-Phosphoribosylglycinamide. ATP + 5-Phosphoribosylamine + Glycine <=> ADP + Orthophosphate + 5'-Phosphoribosylglycinamide (R04144, EC 6.3.4.13). Catalysed by phosphoribosylamine---glycine ligase: purD1 (rrnAC0307), purD2 (rrnAC1109).
3) 5'-Phosphoribosylglycinamide <=> 5'-Phosphoribosyl-N-formylglycinamide. 10-Formyltetrahydrofolate + 5'-Phosphoribosylglycinamide <=> Tetrahydrofolate + 5'-Phosphoribosyl-N-formylglycinamide (R04325, EC 2.1.2.2). Catalysed by phosphoribosylglycinamide/phosphoribosylaminoimidazolecarboxamide formyltransferase: purH (rrnAC0189).
4) 5'-Phosphoribosyl-N-formylglycinamide <=> 2-(Formamido)-N1-(5'-phosphoribosyl)acetamidine. ATP + 5'-Phosphoribosyl-N-formylglycinamide + L-Glutamine + H2O <=> ADP + Orthophosphate + 2-(Formamido)-N1-(5'-phosphoribosyl)acetamidine + L-Glutamate (R04463, EC 6.3.5.3). Catalysed by phosphoribosylformylglycinamidine synthase subunit PurS: rrnAC3269; phosphoribosylformylglycinamidine synthase subunit PurQ / glutaminase: purQ (rrnAC3268); phosphoribosylformylglycinamidine synthase subunit PurL: purL (rrnAC1390).
5) 2-(Formamido)-N1-(5'-phosphoribosyl)acetamidine <=> Aminoimidazole ribotide. ATP + 2-(Formamido)-N1-(5'-phosphoribosyl)acetamidine <=> ADP + Orthophosphate + Aminoimidazole ribotide (R04208, EC 6.3.3.1). Catalysed by phosphoribosylformylglycinamidine cyclo-ligase: purM (rrnAC0438).
6) Aminoimidazole ribotide <=> 5-Carboxyamino-1-(5-phospho-D-ribosyl)imidazole. ATP + Aminoimidazole ribotide + HCO3- <=> ADP + Orthophosphate + 5-Carboxyamino-1-(5-phospho-D-ribosyl)imidazole (R07404, EC 6.3.4.18). Catalysed by 5-(carboxyamino)imidazole ribonucleotide synthase: purK (rrnAC1431).
7) 5-Carboxyamino-1-(5-phospho-D-ribosyl)imidazole <=> 1-(5-Phospho-D-ribosyl)-5-amino-4-imidazolecarboxylate (R07405, EC 5.4.99.18). Catalysed by 5-(carboxyamino)imidazole ribonucleotide mutase: purE (rrnAC1446).
8) 1-(5-Phospho-D-ribosyl)-5-amino-4-imidazolecarboxylate <=> 1-(5'-Phosphoribosyl)-5-amino-4-(N-succinocarboxamide)-imidazole. ATP + 1-(5-Phospho-D-ribosyl)-5-amino-4-imidazolecarboxylate + L-Aspartate <=> ADP + Orthophosphate + 1-(5'-Phosphoribosyl)-5-amino-4-(N-succinocarboxamide)-imidazole (R04591, EC 6.3.2.6). Catalysed by phosphoribosylaminoimidazole-succinocarboxamide synthase: purC (rrnAC3275).
9) 1-(5'-Phosphoribosyl)-5-amino-4-(N-succinocarboxamide)-imidazole <=> 1-(5'-Phosphoribosyl)-5-amino-4-imidazolecarboxamide. 1-(5'-Phosphoribosyl)-5-amino-4-(N-succinocarboxamide)-imidazole <=> Fumarate + 1-(5'-Phosphoribosyl)-5-amino-4-imidazolecarboxamide (R04559, EC 4.3.2.2). Catalysed by adenylosuccinate lyase: purB (rrnAC0192).
10) 1-(5'-Phosphoribosyl)-5-amino-4-imidazolecarboxamide <=> 1-(5'-Phosphoribosyl)-5-formamido-4-imidazolecarboxamide. 10-Formyltetrahydrofolate + 1-(5'-Phosphoribosyl)-5-amino-4-imidazolecarboxamide <=> Tetrahydrofolate + 1-(5'-Phosphoribosyl)-5-formamido-4-imidazolecarboxamide (R04560, EC 2.1.2.3). Catalysed by phosphoribosylglycinamide/phosphoribosylaminoimidazolecarboxamide formyltransferase: purH.
11) 1-(5'-Phosphoribosyl)-5-formamido-4-imidazolecarboxamide <=> IMP. IMP + H2O <=> 1-(5'-Phosphoribosyl)-5-formamido-4-imidazolecarboxamide (R01127, EC 3.5.4.10). Catalysed by IMP cyclohydrolase: rrnAC2659.

## Reaction sequence 5
1) 3-Methyl-2-oxobutanoic acid <=> 2-Dehydropantoate. 5,10-Methylenetetrahydrofolate + 3-Methyl-2-oxobutanoic acid + H2O <=> Tetrahydrofolate + 2-Dehydropantoate (R01226, EC 2.1.2.11). Catalysed by 3-methyl-2-oxobutanoate hydroxymethyltransferase: panB (rrnAC0878).
2) 2-Dehydropantoate <=> (R)-Pantoate. (R)-Pantoate + NADP+ <=> 2-Dehydropantoate + NADPH + H+ (R02472, EC 1.1.1.169). Catalysed by 2-dehydropantoate 2-reductase: panE (rrnAC3068).
3) (R)-Pantoate <=> (R)-4-Phosphopantoate. ATP + (R)-Pantoate <=> ADP + (R)-4-Phosphopantoate (R09378, EC 2.7.1.169). Catalysed by pantoate kinase: rrnAC1672.
4) (R)-4-Phosphopantoate <=> D-4'-Phosphopantothenate. ATP + (R)-4-Phosphopantoate + beta-Alanine <=> AMP + Diphosphate + D-4'-Phosphopantothenate (R09379, EC 6.3.2.36). Catalysed by 4-phosphopantoate---beta-alanine ligase: rrnAC1793.
5) D-4'-Phosphopantothenate <=> (R)-4'-Phosphopantothenoyl-L-cysteine. CTP + D-4'-Phosphopantothenate + L-Cysteine <=> CMP + Diphosphate + (R)-4'-Phosphopantothenoyl-L-cysteine (R04231, EC 6.3.2.5). Catalysed by phosphopantothenoylcysteine decarboxylase / phosphopantothenate---cysteine ligase: dfp (rrnAC3539).
6) (R)-4'-Phosphopantothenoyl-L-cysteine <=> Pantetheine 4'-phosphate. (R)-4'-Phosphopantothenoyl-L-cysteine <=> Pantetheine 4'-phosphate + CO2 (R03269, EC 4.1.1.36). Catalysed by phosphopantothenoylcysteine decarboxylase / phosphopantothenate---cysteine ligase: dfp.
7) Pantetheine 4'-phosphate <=> Dephospho-CoA. ATP + Pantetheine 4'-phosphate <=> Diphosphate + Dephospho-CoA (R03035, EC 2.7.7.3). Catalysed by pantetheine-phosphate adenylyltransferase: coaD2 (rrnAC0868), coaD1 (rrnAC2278).
8) Dephospho-CoA <=> CoA. GTP + Dephospho-CoA <=> GDP + CoA (R12608, EC 2.7.1.237). Catalysed by GTP-dependent dephospho-CoA kinase: rrnAC2831.

## Reaction sequence 6
1) Glycerone phosphate <=> D-Glyceraldehyde 3-phosphate. D-Glyceraldehyde 3-phosphate <=> Glycerone phosphate (R01015, EC 5.3.1.1). Catalysed by triosephosphate isomerase (TIM): tpiA (rrnAC0537).
2) D-Glyceraldehyde 3-phosphate <=> 3-Phospho-D-glyceroyl phosphate. D-Glyceraldehyde 3-phosphate + Orthophosphate + NAD+ <=> 3-Phospho-D-glyceroyl phosphate + NADH + H+ (R01061, EC 1.2.1.12, 1.2.1.59). Catalysed by glyceraldehyde 3-phosphate dehydrogenase (phosphorylating): gapA (rrnAC2363); glyceraldehyde-3-phosphate dehydrogenase (NAD(P)+) (phosphorylating): gapB (rrnAC2262). Alternatively: D-Glyceraldehyde 3-phosphate + Orthophosphate + NADP+ <=> 3-Phospho-D-glyceroyl phosphate + NADPH + H+ (R01063, EC 1.2.1.59). Catalysed by glyceraldehyde-3-phosphate dehydrogenase (NAD(P)+) (phosphorylating): gapB.
3) 3-Phospho-D-glyceroyl phosphate <=> 3-Phospho-D-glycerate. ATP + 3-Phospho-D-glycerate <=> ADP + 3-Phospho-D-glyceroyl phosphate (R01512, EC 2.7.2.3). Catalysed by phosphoglycerate kinase: pgk (rrnAC2364).
4) 3-Phospho-D-glycerate <=> 2-Phospho-D-glycerate. 2-Phospho-D-glycerate <=> 3-Phospho-D-glycerate (R01518, EC 5.4.2.12). Catalysed by 2,3-bisphosphoglycerate-independent phosphoglycerate mutase: pgm (rrnAC3403).
5) 2-Phospho-D-glycerate <=> Phosphoenolpyruvate. 2-Phospho-D-glycerate <=> Phosphoenolpyruvate + H2O (R00658, EC 4.2.1.11). Catalysed by enolase 1/2/3: eno (rrnAC0069).
6) Phosphoenolpyruvate <=> Pyruvate. ATP + Pyruvate <=> ADP + Phosphoenolpyruvate (R00200, EC 2.7.1.40). Catalysed by pyruvate kinase: pykA (rrnAC0546).

## Reaction sequence 7 (genes listed for only part of it)
1) Acetyl-CoA <=> Acetoacetyl-CoA. 2 Acetyl-CoA <=> CoA + Acetoacetyl-CoA (R00238, EC 2.3.1.16, 2.3.1.9). Catalysed by acetyl-CoA C-acetyltransferase: acaB3 (rrnAC0896), acaB4 (rrnAC0929), aca2 (rrnAC2815), yqeF (rrnAC3497), aca1 (rrnB0240), acaB2 (rrnB0242), acaB1 (rrnB0309).
2) Acetoacetyl-CoA + Acetyl-CoA <=> (S)-3-Hydroxy-3-methylglutaryl-CoA. (S)-3-Hydroxy-3-methylglutaryl-CoA + CoA <=> Acetyl-CoA + H2O + Acetoacetyl-CoA (R01978, EC 2.3.3.10). Catalysed by hydroxymethylglutaryl-CoA synthase: mvaS (rrnAC1740), acaA (rrnB0241).
3) (S)-3-Hydroxy-3-methylglutaryl-CoA <=> (R)-Mevalonate. (R)-Mevalonate + CoA + 2 NADP+ <=> (S)-3-Hydroxy-3-methylglutaryl-CoA + 2 NADPH + 2 H+ (R02082, EC 1.1.1.34). Catalysed by hydroxymethylglutaryl-CoA reductase (NADPH): mvaA (rrnAC3412).
4) (R)-Mevalonate <=> (R)-5-Phosphomevalonate. ATP + (R)-Mevalonate <=> ADP + (R)-5-Phosphomevalonate (R02245, EC 2.7.1.36). Catalysed by mevalonate kinase: mvk (rrnAC0077).
5) (R)-5-Phosphomevalonate <=> trans-Anhydromevalonate 5-phosphate. Reaction R12894. No gene is listed for this step.
6) trans-Anhydromevalonate 5-phosphate <=> Isopentenyl phosphate. Reaction R12895. No gene is listed for this step.
Alternative to steps 5-6: (R)-5-Phosphomevalonate <=> Isopentenyl phosphate. (R)-5-Phosphomevalonate + ATP <=> Isopentenyl phosphate + ADP + Orthophosphate + CO2 (R10561, EC 4.1.1.99). Catalysed by phosphomevalonate decarboxylase: dmd (rrnAC1489).
7) From the product of step 3: (R)-Mevalonate <=> (R)-Mevalonate 3-phosphate. Reaction R10779. No gene is listed for this step.
8) (R)-Mevalonate 3-phosphate <=> (R)-Mevalonate 3,5-bisphosphate. Reaction R10780. No gene is listed for this step.
9) (R)-Mevalonate 3,5-bisphosphate <=> Isopentenyl phosphate. Reaction R10781. No gene is listed for this step.
10) Isopentenyl phosphate <=> Isopentenyl diphosphate. ATP + Isopentenyl phosphate <=> ADP + Isopentenyl diphosphate (R10093, EC 2.7.4.26). Catalysed by isopentenyl phosphate kinase: argB1 (rrnAC0078).
11) Isopentenyl diphosphate <=> Dimethylallyl diphosphate (R01123, EC 5.3.3.2). Catalysed by isopentenyl-diphosphate Delta-isomerase: idi (rrnAC3484).

## Reaction sequence 8
1) Chorismate <=> Anthranilate. Chorismate + Ammonia <=> Anthranilate + Pyruvate + H2O (R00985, EC 4.1.3.27). Catalysed by anthranilate synthase component I: trpE3 (pNG7327), trpE1 (rrnAC0709), trpE2 (rrnAC1518); anthranilate synthase component II: trpG2 (pNG7325), trpD2 (rrnAC0710), trpG1 (rrnAC1517). Alternatively: Chorismate + L-Glutamine <=> Anthranilate + Pyruvate + L-Glutamate (R00986, EC 4.1.3.27). Catalysed by anthranilate synthase component I: trpE3, trpE1, trpE2; anthranilate synthase component II: trpG2, trpD2, trpG1.
2) Anthranilate <=> N-(5-Phospho-D-ribosyl)anthranilate. N-(5-Phospho-D-ribosyl)anthranilate + Diphosphate <=> Anthranilate + 5-Phospho-alpha-D-ribose 1-diphosphate (R01073, EC 2.4.2.18). Catalysed by anthranilate phosphoribosyltransferase: trpD3 (rrnAC1520), trpD1 (rrnAC3306).
3) N-(5-Phospho-D-ribosyl)anthranilate <=> 1-(2-Carboxyphenylamino)-1-deoxy-D-ribulose 5-phosphate (R03509, EC 5.3.1.24). Catalysed by phosphoribosylanthranilate isomerase: trpF (rrnAC1519).
4) 1-(2-Carboxyphenylamino)-1-deoxy-D-ribulose 5-phosphate <=> Indoleglycerol phosphate. 1-(2-Carboxyphenylamino)-1-deoxy-D-ribulose 5-phosphate <=> Indoleglycerol phosphate + CO2 + H2O (R03508, EC 4.1.1.48). Catalysed by indole-3-glycerol phosphate synthase: trpC (rrnAC1886).
5) Indoleglycerol phosphate <=> L-Tryptophan. L-Serine + Indoleglycerol phosphate <=> L-Tryptophan + D-Glyceraldehyde 3-phosphate + H2O (R02722, EC 4.2.1.20). Catalysed by tryptophan synthase alpha chain: trpA (rrnAC1884); tryptophan synthase beta chain: trpB (rrnAC1885).

## Reaction sequence 9
1) L-Glutamine <=> Carbamoyl phosphate. 2 ATP + L-Glutamine + HCO3- + H2O <=> 2 ADP + Orthophosphate + L-Glutamate + Carbamoyl phosphate (R00575, EC 6.3.5.5). Catalysed by carbamoyl-phosphate synthase large subunit: carB (rrnAC3360); carbamoyl-phosphate synthase small subunit: carA (rrnAC3363).
2) Carbamoyl phosphate <=> N-Carbamoyl-L-aspartate. Carbamoyl phosphate + L-Aspartate <=> Orthophosphate + N-Carbamoyl-L-aspartate (R01397, EC 2.1.3.2). Catalysed by aspartate carbamoyltransferase catalytic subunit: pyrB (rrnAC1225); aspartate carbamoyltransferase regulatory subunit: pyrI (rrnAC1224).
3) N-Carbamoyl-L-aspartate <=> (S)-Dihydroorotate. (S)-Dihydroorotate + H2O <=> N-Carbamoyl-L-aspartate (R01993, EC 3.5.2.3). Catalysed by dihydroorotase: pyrC (pNG7258), pyrC (rrnAC2232).
4) (S)-Dihydroorotate <=> Orotate. (S)-Dihydroorotate + Quinone <=> Orotate + Hydroquinone (R01868, EC 1.3.5.2). Catalysed by dihydroorotate dehydrogenase: pyrD (rrnAC2969).
5) Orotate + 5-Phospho-alpha-D-ribose 1-diphosphate <=> Orotidine 5'-phosphate. Orotidine 5'-phosphate + Diphosphate <=> Orotate + 5-Phospho-alpha-D-ribose 1-diphosphate (R01870, EC 2.4.2.10). Catalysed by orotate phosphoribosyltransferase: pyrE1 (rrnAC2521), ort (rrnAC2670).
6) Orotidine 5'-phosphate <=> UMP. Orotidine 5'-phosphate <=> UMP + CO2 (R00965, EC 4.1.1.23). Catalysed by orotidine-5'-phosphate decarboxylase: pyrF (rrnAC1515).

## Reaction sequence 10
1) L-Aspartate <=> 4-Phospho-L-aspartate. ATP + L-Aspartate <=> ADP + 4-Phospho-L-aspartate (R00480, EC 2.7.2.4). Catalysed by aspartate kinase: lysC (rrnAC2663).
2) 4-Phospho-L-aspartate <=> L-Aspartate 4-semialdehyde. L-Aspartate 4-semialdehyde + Orthophosphate + NADP+ <=> 4-Phospho-L-aspartate + NADPH + H+ (R02291, EC 1.2.1.11). Catalysed by aspartate-semialdehyde dehydrogenase: asd (rrnAC0365).
3) L-Aspartate 4-semialdehyde <=> L-Homoserine. L-Homoserine + NAD+ <=> L-Aspartate 4-semialdehyde + NADH + H+ (R01773, EC 1.1.1.3). Catalysed by homoserine dehydrogenase: hom (rrnAC2408). Alternatively: L-Homoserine + NADP+ <=> L-Aspartate 4-semialdehyde + NADPH + H+ (R01775, EC 1.1.1.3). Catalysed by homoserine dehydrogenase: hom.
4) L-Homoserine <=> O-Phospho-L-homoserine. ATP + L-Homoserine <=> ADP + O-Phospho-L-homoserine (R01771, EC 2.7.1.39). Catalysed by homoserine kinase: thrB (rrnAC3348).
5) O-Phospho-L-homoserine <=> L-Threonine. O-Phospho-L-homoserine + H2O <=> L-Threonine + Orthophosphate (R01466, EC 4.2.3.1). Catalysed by threonine synthase: thrC2 (pNG7257), thrC4 (rrnAC2515), thrC3 (rrnAC2667), thrC1 (rrnAC3505).

## Reaction sequence 11
1) 5-Amino-6-(1-D-ribitylamino)uracil <=> 5-Amino-5-(4-hydroxybenzyl)-6-(D-ribitylimino)-5,6-dihydrouracil. 5-Amino-6-(1-D-ribitylamino)uracil + L-Tyrosine + S-Adenosyl-L-methionine <=> 5-Amino-5-(4-hydroxybenzyl)-6-(D-ribitylimino)-5,6-dihydrouracil + Iminoglycine + L-Methionine + 5'-Deoxyadenosine (R12161, EC 2.5.1.147). Catalysed by 5-amino-6-(D-ribitylamino)uracil---L-tyrosine 4-hydroxyphenyl transferase: rrnAC3278.
2) 5-Amino-5-(4-hydroxybenzyl)-6-(D-ribitylimino)-5,6-dihydrouracil <=> 7,8-Didemethyl-8-hydroxy-5-deazariboflavin. 5-Amino-5-(4-hydroxybenzyl)-6-(D-ribitylimino)-5,6-dihydrouracil + S-Adenosyl-L-methionine <=> 7,8-Didemethyl-8-hydroxy-5-deazariboflavin + Ammonia + L-Methionine + 5'-Deoxyadenosine (R12162, EC 4.3.1.32). Catalysed by 7,8-didemethyl-8-hydroxy-5-deazariboflavin synthase: rrnAC3279.
3) New starting compound: (2S)-2-Phospholactate <=> (2S)-Lactyl-2-diphospho-5'-guanosine. (2S)-2-Phospholactate + GTP <=> (2S)-Lactyl-2-diphospho-5'-guanosine + Diphosphate (R09397, EC 2.7.7.68). Catalysed by 2-phospho-L-lactate/phosphoenolpyruvate guanylyltransferase: rrnAC3282.
4) (2S)-Lactyl-2-diphospho-5'-guanosine + 7,8-Didemethyl-8-hydroxy-5-deazariboflavin <=> Coenzyme F420-0. 7,8-Didemethyl-8-hydroxy-5-deazariboflavin + (2S)-Lactyl-2-diphospho-5'-guanosine <=> Coenzyme F420-0 + GMP (R09398, EC 2.7.8.28). Catalysed by LPPG:FO 2-phospho-L-lactate transferase: rrnAC0051.
5) Coenzyme F420-0 <=> Coenzyme F420-1. Coenzyme F420-0 + GTP + L-Glutamate <=> Coenzyme F420-1 + GDP + Orthophosphate (R09399, EC 6.3.2.31). Catalysed by coenzyme F420-0:L-glutamate ligase / coenzyme F420-1:gamma-L-glutamate ligase: rrnAC2436.
6) Coenzyme F420-1 <=> Coenzyme F420. Coenzyme F420-1 + GTP + L-Glutamate <=> Coenzyme F420 + GDP + Orthophosphate (R09400, EC 6.3.2.34). Catalysed by coenzyme F420-0:L-glutamate ligase / coenzyme F420-1:gamma-L-glutamate ligase: rrnAC2436.

## Reaction sequence 12
1) D-Gluconic acid <=> 2-Dehydro-3-deoxy-D-gluconate. D-Gluconic acid <=> 2-Dehydro-3-deoxy-D-gluconate + H2O (R01538, EC 4.2.1.140). Catalysed by gluconate/galactonate dehydratase: dgoA4 (rrnAC0575).
2) 2-Dehydro-3-deoxy-D-gluconate <=> 2-Dehydro-3-deoxy-6-phospho-D-gluconate. ATP + 2-Dehydro-3-deoxy-D-gluconate <=> ADP + 2-Dehydro-3-deoxy-6-phospho-D-gluconate (R01541, EC 2.7.1.45). Catalysed by 2-dehydro-3-deoxygluconokinase: pfk1 (rrnAC0545), kdgK (rrnAC2551).
3) 2-Dehydro-3-deoxy-6-phospho-D-gluconate <=> D-Glyceraldehyde 3-phosphate + Pyruvate (R05605, EC 4.1.2.14, 4.1.2.55). Catalysed by 2-dehydro-3-deoxyphosphogluconate aldolase / (4S)-4-hydroxy-2-oxoglutarate aldolase: eda (rrnAC3121).
4) D-Glyceraldehyde 3-phosphate <=> 3-Phospho-D-glyceroyl phosphate. Reaction R01061 (gapA, gapB), as in step 2 of reaction sequence 6. Alternatively: Reaction R01063 (gapB), as in step 2 of reaction sequence 6.
5) 3-Phospho-D-glyceroyl phosphate <=> 3-Phospho-D-glycerate. Reaction R01512 (pgk), as in step 3 of reaction sequence 6.

## Reaction sequence 13
1) Lycopene <=> Dihydroisopentenyldehydrorhodopin. Dimethylallyl diphosphate + Lycopene + H2O <=> Dihydroisopentenyldehydrorhodopin + Diphosphate (R12285, EC 2.5.1.150). Catalysed by lycopene elongase/hydratase (dihydrobisanhydrobacterioruberin-forming): ubiA (rrnAC0320).
2) Dihydroisopentenyldehydrorhodopin <=> Isopentenyldehydrorhodopin. Dihydroisopentenyldehydrorhodopin + Acceptor <=> Isopentenyldehydrorhodopin + Reduced acceptor (R12708, EC 1.3.99.37). Catalysed by 1-hydroxy-2-isopentenylcarotenoid 3,4-desaturase: crtI2 (rrnAC0321), crtI1 (rrnAC1902).
3) Isopentenyldehydrorhodopin <=> Dihydrobisanhydrobacterioruberin. Dimethylallyl diphosphate + Isopentenyldehydrorhodopin + H2O <=> Dihydrobisanhydrobacterioruberin + Diphosphate (R12286, EC 2.5.1.150). Catalysed by lycopene elongase/hydratase (dihydrobisanhydrobacterioruberin-forming): ubiA.
4) Dihydrobisanhydrobacterioruberin <=> Bisanhydrobacterioruberin. Dihydrobisanhydrobacterioruberin + Acceptor <=> Bisanhydrobacterioruberin + Reduced acceptor (R12709, EC 1.3.99.37). Catalysed by 1-hydroxy-2-isopentenylcarotenoid 3,4-desaturase: crtI2, crtI1.
5) Bisanhydrobacterioruberin <=> Monoanhydrobacterioruberin. Monoanhydrobacterioruberin <=> Bisanhydrobacterioruberin + H2O (R12712, EC 4.2.1.161). Catalysed by bisanhydrobacterioruberin hydratase: rrnAC0318.
6) Monoanhydrobacterioruberin <=> Bacterioruberin. Bacterioruberin <=> Monoanhydrobacterioruberin + H2O (R12711, EC 4.2.1.161). Catalysed by bisanhydrobacterioruberin hydratase: rrnAC0318.

## Reaction sequence 14
1) UMP <=> UDP. ATP + UMP <=> ADP + UDP (R00158, EC 2.7.4.22). Catalysed by uridylate kinase: pyrH (rrnAC3174).
2) UDP <=> UTP. ATP + UDP <=> ADP + UTP (R00156, EC 2.7.4.6). Catalysed by nucleoside-diphosphate kinase: ndk (rrnAC0106).
3) UTP <=> CTP. ATP + UTP + Ammonia <=> ADP + Orthophosphate + CTP (R00571, EC 6.3.4.2). Catalysed by CTP synthase: pyrG (rrnAC3471). Alternatively: ATP + UTP + L-Glutamine + H2O <=> ADP + Orthophosphate + CTP + L-Glutamate (R00573, EC 6.3.4.2). Catalysed by CTP synthase: pyrG.
4) CTP <=> CDP. ATP + CDP <=> ADP + CTP (R00570, EC 2.7.4.6). Catalysed by nucleoside-diphosphate kinase: ndk.

## Reaction sequence 15
1) L-Glutamate <=> LysW-L-glutamate. L-Glutamate + alpha-Aminoadipate carrier protein LysW + ATP <=> LysW-L-glutamate + ADP + Orthophosphate (R10929, EC 6.3.2.60). Catalysed by glutamate---[amino group carrier protein] ligase: rimK (rrnAC2679).
2) LysW-L-glutamate <=> LysW-L-glutamyl 5-phosphate. LysW-L-glutamate + ATP <=> LysW-L-glutamyl 5-phosphate + ADP (R10930, EC 2.7.2.19). Catalysed by [amino group carrier protein]-L-2-aminoadipate/L-glutamate 6-kinase: argB2 (rrnAC2676).
3) LysW-L-glutamyl 5-phosphate <=> LysW-L-glutamate 5-semialdehyde. LysW-L-glutamyl 5-phosphate + NADPH + H+ <=> LysW-L-glutamate 5-semialdehyde + NADP+ + Orthophosphate (R10931, EC 1.2.1.106). Catalysed by [amino group carrier protein]-6-phospho-L-2-aminoadipate/5-phospho-L-glutamate reductase: argC (rrnAC2678).
4) LysW-L-glutamate 5-semialdehyde <=> LysW-L-ornithine. LysW-L-glutamate 5-semialdehyde + L-Glutamate <=> LysW-L-ornithine + 2-Oxoglutarate (R10932, EC 2.6.1.-). Catalysed by [amino-group carrier protein]-gamma-(L-lysyl/L-ornithyl)-L-glutamate aminotransferase: argD (rrnAC2675).
5) LysW-L-ornithine <=> L-Ornithine. LysW-L-ornithine + H2O <=> L-Ornithine + alpha-Aminoadipate carrier protein LysW (R10933, EC 3.5.1.132). Catalysed by [amino group carrier protein]-lysine/ornithine hydrolase: gltCP (rrnAC2674).

## Reaction sequence 16
1) GTP <=> (8S)-3',8-Cyclo-7,8-dihydroguanosine 5'-triphosphate. GTP + S-Adenosyl-L-methionine + Reduced acceptor <=> (8S)-3',8-Cyclo-7,8-dihydroguanosine 5'-triphosphate + 5'-Deoxyadenosine + L-Methionine + Acceptor (R09394, EC 4.1.99.22). Catalysed by GTP 3',8-cyclase: moaA (rrnAC1314).
2) (8S)-3',8-Cyclo-7,8-dihydroguanosine 5'-triphosphate <=> Precursor Z. (8S)-3',8-Cyclo-7,8-dihydroguanosine 5'-triphosphate + H2O <=> Precursor Z + Diphosphate (R11372, EC 4.6.1.17). Catalysed by cyclic pyranopterin monophosphate synthase: moaC (rrnAC1187).
3) Precursor Z <=> Molybdopterin. Precursor Z + 2 Thiocarboxy-[sulfur-carrier protein] <=> Molybdopterin + 2 Sulfur-carrier protein (R09395, EC 2.8.1.12). Catalysed by molybdopterin synthase catalytic subunit: moaE (rrnAC1186).
4) Molybdopterin <=> Adenylated molybdopterin. ATP + Molybdopterin <=> Diphosphate + Adenylated molybdopterin (R09726, EC 2.7.7.75). Catalysed by molybdopterin adenylyltransferase: moaB1 (rrnAC1188), moaB2 (rrnAC3480).

The pathway described above: Metabolic pathways - Haloarcula marismortui ATCC 43049
KEGG pathway hma01100
Class: Pathway map
